AGORA2 Salmonella enterica subsp enterica serovar Enteritidis str CDC 2010K 1018: Urea cycle
Organism: Salmonella enterica subsp enterica serovar Enteritidis str CDC 2010K 1018
7 reactions and 10 genes.

reaction | equation | compartment | EC | gene rule | PMID
N-acetylglutamate synthase | Acetyl-CoA + L-glutamate -> N-acetyl-L-glutamate(2-) + CoA + H+ | cytosol | 2.3.1.1 | 885381.3.4535_1.peg | -
Acetylornithine deacetylase, reversible | N(2)-acetyl-L-ornithine + H2O <-> Acetate + Ornithine | cytosol | 3.5.1.14, 3.5.1.16 | 885381.3.2036_10.peg or 885381.3.3518_8.peg or 885381.3.3563_14.peg | -
ornithine carbamoyltransferase | Carbamoyl phosphate + Ornithine <-> L-citrulline + H+ + phosphate | cytosol | 2.1.3.3 | 885381.3.3921_21.peg or 885381.3.3928_21.peg | -
Ornithine Decarboxylase | H+ + Ornithine -> CO2 + Putrescine | cytosol | 4.1.1.17 | SEEE1018_RS44500 or SEEE1018_RS38725 | -
Spermidine Synthase | S-Adenosylmethioninamine + Putrescine -> 5-Methylthioadenosine + H+ + Spermidine | cytosol | 2.5.1.16 | SEEE1018_RS32050 | -
N-acetyl-g-glutamyl-phosphate reductase | 2-acetamido-5-oxopentanoate + NADP+ + phosphate <-> N-acetyl-L-gamma-glutamyl phosphate(3-) + H+ + NADPH | cytosol | 1.2.1.38 | 885381.3.510.peg | -
L-Glutamate 5-Semialdehyde Dehydratase (Spontaneous) | L-Glutamate 5-semialdehyde -> 1-Pyrroline-5-carboxylate + H2O + H+ | cytosol | - | - | -